One subsystem of 37734.92 (emmamglass/PATHGENN), a genome-scale metabolic model of Enterococcus casseliflavus: 14 reactions and 15 genes.
The model file names no subsystems; reactions are grouped by the subsystem or pathway that their identifiers have in BiGG, VMH, KEGG or MetaCyc, so a group may be only a fragment of its pathway.
The model names genes by KEGG entries, such as tth:TT_C0815. These are probably homologs, not this organism's own genes.

1. Phsophatidyl-L-serine carboxy-lyase, EC 4.1.1.65
   ps_BS + H+ <-> Phosphatidylethanolamine + CO2  (cytosol)
   Genes: tth:TT_C0815

2. Phosphatidylethanolamine phosphatidohydrolase, EC 3.1.4.4
   H2O + Phosphatidylethanolamine <-> 1,2-diacyl-sn-glycerol 3-phosphate + H+ + Aminoethanol  (cytosol)
   Genes: dwd:DSCW_55880

3. Phosphatidylcholine phosphatidohydrolase, EC 3.1.4.4
   Lecithin + H2O <-> Choline + H+ + 1,2-diacyl-sn-glycerol 3-phosphate  (cytosol)
   Genes: dwd:DSCW_55880

4. CTP:phosphatidate cytidyltransferase, EC 2.7.7.41
   CTP + 1,2-diacyl-sn-glycerol 3-phosphate <-> CDP-diacylglycerol + PPi  (cytosol)
   Genes: ega:AL523_10485

5. CDPdiacylglycerol:sn-glycerol-3-phosphate 3-phosphatidyltransferase, EC 2.7.8.5
   Glycerol-3-phosphate + CDP-diacylglycerol <-> CMP + H+ + Phosphatidylglycerophosphate  (cytosol)
   Genes: ecas:ECBG_01186

6. Phosphatidylglycerophosphate phosphohydrolase, EC 3.1.3.27
   Phosphatidylglycerophosphate + H2O <-> Phosphate + Phosphatidylglycerol  (cytosol)
   Genes: bcl:ABC3193

7. cardiolipin synthase, EC 2.7.8.-
   2 Phosphatidylglycerol <-> Cardiolipin + Glycerol  (cytosol)
   Genes: ega:AL523_13460 or xph:XppCFBP6546_13635 or ega:AL523_03875 or ega:AL523_09345

8. Cdp-Diacylglycerol:Phosphatidylglycerol 3-Phosphatidyltransferase, EC 2.7.8.-
   CDP-diacylglycerol + Phosphatidylglycerol <-> Cardiolipin + CMP + H+  (cytosol)
   Genes: ega:AL523_12120

9. Glycerophosphodiester phosphodiesterase (Glycerophosphoethanolamine), EC 3.1.4.2, 3.1.4.46
   Glycerophosphoethanolamine + H2O -> Glycerol-3-phosphate + H+ + Aminoethanol  (cytosol)
   Genes: ega:AL523_09845 or ega:AL523_08460 or euz:DVS28_a5011

10. Glycerol-3-Phosphate Oxidase, EC 1.1.3.21
   O2 + Glycerol-3-phosphate -> H2O2 + Glycerone-phosphate  (cytosol)
   Genes: ecas:ECBG_00056

11. 1.1.1.8-RXN, EC 1.1.1.94
   NAD + Glycerol-3-phosphate <-> NADH + H+ + Glycerone-phosphate  (cytosol)
   Genes: ega:AL523_15135

12. Glycerol-3-Phosphate Dehydrogenase (Nad(P)+)-(Nadp), EC 1.1.1.94
   NADP + Glycerol-3-phosphate <-> NADPH + H+ + Glycerone-phosphate  (cytosol)
   Genes: ega:AL523_15135

13. CTP:sn-glycerol-3-phosphate cytidylyltransferase, EC 2.7.7.39
   CTP + Glycerol-3-phosphate <-> CDPglycerol + PPi  (cytosol)

14. Sn-Glycero-3-Phosphocholine Glycerophosphohydrolase, EC 3.1.4.2, 3.1.4.46
   Glycerophosphocholine + H2O -> H+ + Glycerol-3-phosphate + Choline  (cytosol)
   Genes: ega:AL523_09845 or ega:AL523_08460 or euz:DVS28_a5011

Genes: tth:TT_C0815, dwd:DSCW_55880, ega:AL523_09845, ega:AL523_08460, euz:DVS28_a5011, ega:AL523_10485, ecas:ECBG_00056, bcl:ABC3193, ega:AL523_15135, ega:AL523_13460, xph:XppCFBP6546_13635, ega:AL523_03875, ega:AL523_09345, ecas:ECBG_01186, ega:AL523_12120

Subsystem: Glycerophospholipid metabolism